# Cardiolipin Biosynthesis CL(14:0/16:1(9Z)/22:5(7Z,10Z,13Z,16Z,19Z)/18:4(6Z,9Z,12Z,15Z)) (SMP0200281)

Organism: Homo sapiens
Category: Metabolic

## Description
Cardiolipin (CL) is an important component of the inner mitochondrial membrane where it constitutes about 20% of the total lipid composition. It is essential for the optimal function of numerous enzymes that are involved in mitochondrial energy metabolism (Wikipedia). Cardiolipin biosynthesis occurs mainly in the mitochondria, but there also exists an alternative synthesis route for CDP-diacylglycerol that takes place in the endoplasmic reticulum. This second route may supplement this pathway. All membrane-localized enzymes are coloured dark green in the image. First, dihydroxyacetone phosphate (or glycerone phosphate) from glycolysis is used by the cytosolic enzyme glycerol-3-phosphate dehydrogenase [NAD(+)] to synthesize sn-glycerol 3-phosphate. Second, the mitochondrial outer membrane enzyme glycerol-3-phosphate acyltransferase esterifies an acyl-group to the sn-1 position of sn-glycerol 3-phosphate to form 1-acyl-sn-glycerol 3-phosphate (lysophosphatidic acid or LPA). Third, the enzyme 1-acyl-sn-glycerol-3-phosphate acyltransferase converts LPA into phosphatidic acid (PA or 1,2-diacyl-sn-glycerol 3-phosphate) by esterifying an acyl-group to the sn-2 position of the glycerol backbone. PA is then transferred to the inner mitochondrial membrane to continue cardiolipin synthesis. Fourth, magnesium-dependent phosphatidate cytidylyltransferase catalyzes the conversion of PA into CDP-diacylglycerol. Fifth, CDP-diacylglycerol--glycerol-3-phosphate 3-phosphatidyltransferase synthesizes phosphatidylglycerophosphate (PGP). Sixth, phosphatidylglycerophosphatase and protein-tyrosine phosphatase dephosphorylates PGP to form phosphatidylglycerol (PG). Last, cardiolipin synthase catalyzes the synthesis of cardiolipin by transferring a phosphatidyl group from a second CDP-diacylglycerol to PG. It requires a divalent metal cation cofactor.

## References
PMID 16678169, PMID 21173190, PMID 22409430, PMID 16460752, PMID 24549054, PMID 7772607, PMID 14702039, PMID 17974005